A KEGG organism pathway
Organism: Paramacrobiotus metropolitanus (Eukaryotes > Animals > other Ecdysozoa > Tardigrades)
Projected from a reference pathway through KEGG orthologs, so not all of it need apply to this organism.
Only part of this genome's gene assignments is listed here. (part 1 of 8)

Reaction sequence 1
1) Acetyl-[acyl-carrier protein] + Malonyl-[acyl-carrier protein] <=> Acetoacetyl-[acp]. Acetyl-[acyl-carrier protein] + Malonyl-[acyl-carrier protein] <=> Acetoacetyl-[acp] + CO2 + Acyl-carrier protein (R04355, EC 2.3.1.179, 2.3.1.85). Catalysed by fatty acid synthase, animal type: 129600440; 3-oxoacyl-[acyl-carrier-protein] synthase II: 129583813.
2) Acetoacetyl-[acp] <=> (3R)-3-Hydroxybutanoyl-[acyl-carrier protein]. (3R)-3-Hydroxybutanoyl-[acyl-carrier protein] + NADP+ <=> Acetoacetyl-[acp] + NADPH + H+ (R04533, EC 2.3.1.85). Catalysed by fatty acid synthase, animal type: 129600440.
3) (3R)-3-Hydroxybutanoyl-[acyl-carrier protein] <=> But-2-enoyl-[acyl-carrier protein]. (3R)-3-Hydroxybutanoyl-[acyl-carrier protein] <=> But-2-enoyl-[acyl-carrier protein] + H2O (R04428, EC 2.3.1.85). Catalysed by fatty acid synthase, animal type: 129600440.
4) But-2-enoyl-[acyl-carrier protein] <=> Butyryl-[acp]. Butyryl-[acp] + NADP+ <=> But-2-enoyl-[acyl-carrier protein] + NADPH + H+ (R04430, EC 2.3.1.85, 1.3.1.-). Catalysed by fatty acid synthase, animal type: 129600440; mitochondrial enoyl-[acyl-carrier protein] reductase / trans-2-enoyl-CoA reductase: 129583877.
5) Butyryl-[acp] + Malonyl-[acyl-carrier protein] <=> 3-Oxohexanoyl-[acp]. Butyryl-[acp] + Malonyl-[acyl-carrier protein] <=> 3-Oxohexanoyl-[acp] + CO2 + Acyl-carrier protein (R04952, EC 2.3.1.179, 2.3.1.85). Catalysed by fatty acid synthase, animal type: 129600440; 3-oxoacyl-[acyl-carrier-protein] synthase II: 129583813.
6) 3-Oxohexanoyl-[acp] <=> (3R)-3-Hydroxyhexanoyl-[acyl-carrier protein]. (3R)-3-Hydroxyhexanoyl-[acyl-carrier protein] + NADP+ <=> 3-Oxohexanoyl-[acp] + NADPH + H+ (R04953, EC 2.3.1.85). Catalysed by fatty acid synthase, animal type: 129600440.
7) (3R)-3-Hydroxyhexanoyl-[acyl-carrier protein] <=> trans-Hex-2-enoyl-[acp]. (3R)-3-Hydroxyhexanoyl-[acyl-carrier protein] <=> trans-Hex-2-enoyl-[acp] + H2O (R04954, EC 2.3.1.85). Catalysed by fatty acid synthase, animal type: 129600440.
8) trans-Hex-2-enoyl-[acp] <=> Hexanoyl-[acp]. Hexanoyl-[acp] + NADP+ <=> trans-Hex-2-enoyl-[acp] + NADPH + H+ (R04956, EC 2.3.1.85, 1.3.1.-). Catalysed by fatty acid synthase, animal type: 129600440; mitochondrial enoyl-[acyl-carrier protein] reductase / trans-2-enoyl-CoA reductase: 129583877.
9) Hexanoyl-[acp] + Malonyl-[acyl-carrier protein] <=> 3-Oxooctanoyl-[acp]. Hexanoyl-[acp] + Malonyl-[acyl-carrier protein] <=> 3-Oxooctanoyl-[acp] + CO2 + Acyl-carrier protein (R04957, EC 2.3.1.179, 2.3.1.85). Catalysed by fatty acid synthase, animal type: 129600440; 3-oxoacyl-[acyl-carrier-protein] synthase II: 129583813.
10) 3-Oxooctanoyl-[acp] <=> (3R)-3-Hydroxyoctanoyl-[acyl-carrier protein]. (3R)-3-Hydroxyoctanoyl-[acyl-carrier protein] + NADP+ <=> 3-Oxooctanoyl-[acp] + NADPH + H+ (R04536, EC 2.3.1.85). Catalysed by fatty acid synthase, animal type: 129600440.
11) (3R)-3-Hydroxyoctanoyl-[acyl-carrier protein] <=> trans-Oct-2-enoyl-[acp]. (3R)-3-Hydroxyoctanoyl-[acyl-carrier protein] <=> trans-Oct-2-enoyl-[acp] + H2O (R04537, EC 2.3.1.85). Catalysed by fatty acid synthase, animal type: 129600440.
12) trans-Oct-2-enoyl-[acp] <=> Octanoyl-[acp]. Octanoyl-[acp] + NADP+ <=> trans-Oct-2-enoyl-[acp] + NADPH + H+ (R04959, EC 2.3.1.85, 1.3.1.-). Catalysed by fatty acid synthase, animal type: 129600440; mitochondrial enoyl-[acyl-carrier protein] reductase / trans-2-enoyl-CoA reductase: 129583877.
13) Octanoyl-[acp] + Malonyl-[acyl-carrier protein] <=> 3-Oxodecanoyl-[acp]. Octanoyl-[acp] + Malonyl-[acyl-carrier protein] <=> 3-Oxodecanoyl-[acp] + CO2 + Acyl-carrier protein (R04960, EC 2.3.1.179, 2.3.1.85). Catalysed by fatty acid synthase, animal type: 129600440; 3-oxoacyl-[acyl-carrier-protein] synthase II: 129583813.
14) 3-Oxodecanoyl-[acp] <=> (3R)-3-Hydroxydecanoyl-[acyl-carrier protein]. (3R)-3-Hydroxydecanoyl-[acyl-carrier protein] + NADP+ <=> 3-Oxodecanoyl-[acp] + NADPH (R04534, EC 2.3.1.85). Catalysed by fatty acid synthase, animal type: 129600440.
15) (3R)-3-Hydroxydecanoyl-[acyl-carrier protein] <=> trans-Dec-2-enoyl-[acp]. (3R)-3-Hydroxydecanoyl-[acyl-carrier protein] <=> trans-Dec-2-enoyl-[acp] + H2O (R04535, EC 2.3.1.85). Catalysed by fatty acid synthase, animal type: 129600440.
16) trans-Dec-2-enoyl-[acp] <=> Decanoyl-[acp]. Decanoyl-[acp] + NADP+ <=> trans-Dec-2-enoyl-[acp] + NADPH + H+ (R04962, EC 2.3.1.85, 1.3.1.-). Catalysed by fatty acid synthase, animal type: 129600440; mitochondrial enoyl-[acyl-carrier protein] reductase / trans-2-enoyl-CoA reductase: 129583877.
17) Decanoyl-[acp] + Malonyl-[acyl-carrier protein] <=> 3-Oxododecanoyl-[acp]. Decanoyl-[acp] + Malonyl-[acyl-carrier protein] <=> 3-Oxododecanoyl-[acp] + CO2 + Acyl-carrier protein (R04963, EC 2.3.1.179, 2.3.1.85). Catalysed by fatty acid synthase, animal type: 129600440; 3-oxoacyl-[acyl-carrier-protein] synthase II: 129583813.
18) 3-Oxododecanoyl-[acp] <=> (3R)-3-Hydroxydodecanoyl-[acyl-carrier protein]. (3R)-3-Hydroxydodecanoyl-[acyl-carrier protein] + NADP+ <=> 3-Oxododecanoyl-[acp] + NADPH + H+ (R04964, EC 2.3.1.85). Catalysed by fatty acid synthase, animal type: 129600440.
19) (3R)-3-Hydroxydodecanoyl-[acyl-carrier protein] <=> trans-Dodec-2-enoyl-[acp]. (3R)-3-Hydroxydodecanoyl-[acyl-carrier protein] <=> trans-Dodec-2-enoyl-[acp] + H2O (R04965, EC 2.3.1.85). Catalysed by fatty acid synthase, animal type: 129600440.
20) trans-Dodec-2-enoyl-[acp] <=> Dodecanoyl-[acyl-carrier protein]. Dodecanoyl-[acyl-carrier protein] + NADP+ <=> trans-Dodec-2-enoyl-[acp] + NADPH + H+ (R04725, EC 2.3.1.85, 1.3.1.-). Catalysed by fatty acid synthase, animal type: 129600440; mitochondrial enoyl-[acyl-carrier protein] reductase / trans-2-enoyl-CoA reductase: 129583877.
21) Dodecanoyl-[acyl-carrier protein] + Malonyl-[acyl-carrier protein] <=> 3-Oxotetradecanoyl-[acp]. Dodecanoyl-[acyl-carrier protein] + Malonyl-[acyl-carrier protein] <=> 3-Oxotetradecanoyl-[acp] + CO2 + Acyl-carrier protein (R04726, EC 2.3.1.179, 2.3.1.85). Catalysed by fatty acid synthase, animal type: 129600440; 3-oxoacyl-[acyl-carrier-protein] synthase II: 129583813.
22) 3-Oxotetradecanoyl-[acp] <=> (3R)-3-Hydroxytetradecanoyl-[acyl-carrier protein]. (3R)-3-Hydroxytetradecanoyl-[acyl-carrier protein] + NADP+ <=> 3-Oxotetradecanoyl-[acp] + NADPH + H+ (R04566, EC 2.3.1.85). Catalysed by fatty acid synthase, animal type: 129600440.
23) (3R)-3-Hydroxytetradecanoyl-[acyl-carrier protein] <=> trans-Tetradec-2-enoyl-[acp]. (3R)-3-Hydroxytetradecanoyl-[acyl-carrier protein] <=> trans-Tetradec-2-enoyl-[acp] + H2O (R04568, EC 2.3.1.85). Catalysed by fatty acid synthase, animal type: 129600440.
24) trans-Tetradec-2-enoyl-[acp] <=> Tetradecanoyl-[acp]. Tetradecanoyl-[acp] + NADP+ <=> trans-Tetradec-2-enoyl-[acp] + NADPH + H+ (R04967, EC 2.3.1.85, 1.3.1.-). Catalysed by fatty acid synthase, animal type: 129600440; mitochondrial enoyl-[acyl-carrier protein] reductase / trans-2-enoyl-CoA reductase: 129583877.
25) Tetradecanoyl-[acp] + Malonyl-[acyl-carrier protein] <=> 3-Oxohexadecanoyl-[acp]. Tetradecanoyl-[acp] + Malonyl-[acyl-carrier protein] <=> 3-Oxohexadecanoyl-[acp] + CO2 + Acyl-carrier protein (R04968, EC 2.3.1.179, 2.3.1.85). Catalysed by fatty acid synthase, animal type: 129600440; 3-oxoacyl-[acyl-carrier-protein] synthase II: 129583813.
26) 3-Oxohexadecanoyl-[acp] <=> (3R)-3-Hydroxypalmitoyl-[acyl-carrier protein]. (3R)-3-Hydroxypalmitoyl-[acyl-carrier protein] + NADP+ <=> 3-Oxohexadecanoyl-[acp] + NADPH + H+ (R04543, EC 2.3.1.85). Catalysed by fatty acid synthase, animal type: 129600440.
27) (3R)-3-Hydroxypalmitoyl-[acyl-carrier protein] <=> trans-Hexadec-2-enoyl-[acp]. (3R)-3-Hydroxypalmitoyl-[acyl-carrier protein] <=> trans-Hexadec-2-enoyl-[acp] + H2O (R04544, EC 2.3.1.85). Catalysed by fatty acid synthase, animal type: 129600440.
28) trans-Hexadec-2-enoyl-[acp] <=> Hexadecanoyl-[acp]. Hexadecanoyl-[acp] + NADP+ <=> trans-Hexadec-2-enoyl-[acp] + NADPH + H+ (R04970, EC 2.3.1.85, 1.3.1.-). Catalysed by fatty acid synthase, animal type: 129600440; mitochondrial enoyl-[acyl-carrier protein] reductase / trans-2-enoyl-CoA reductase: 129583877.

Reaction sequence 2
1) Palmitoyl-CoA <=> trans-Hexadec-2-enoyl-CoA. Palmitoyl-CoA + FAD <=> trans-Hexadec-2-enoyl-CoA + FADH2 (R01279, EC 1.3.8.7, 1.3.8.9). Catalysed by acyl-CoA dehydrogenase: 129596248; very long chain acyl-CoA dehydrogenase: 129599287.
2) trans-Hexadec-2-enoyl-CoA <=> (S)-3-Hydroxyhexadecanoyl-CoA. (S)-3-Hydroxyhexadecanoyl-CoA <=> trans-Hexadec-2-enoyl-CoA + H2O (R04738, EC 4.2.1.17). Catalysed by enoyl-CoA hydratase / long-chain 3-hydroxyacyl-CoA dehydrogenase: 129599868.
3) (S)-3-Hydroxyhexadecanoyl-CoA <=> 3-Oxopalmitoyl-CoA. (S)-3-Hydroxyhexadecanoyl-CoA + NAD+ <=> 3-Oxopalmitoyl-CoA + NADH + H+ (R04737, EC 1.1.1.211, 1.1.1.35). Catalysed by 3-hydroxyacyl-CoA dehydrogenase: 129596387; enoyl-CoA hydratase / long-chain 3-hydroxyacyl-CoA dehydrogenase: 129599868.
4) 3-Oxopalmitoyl-CoA <=> Tetradecanoyl-CoA + Acetyl-CoA. Tetradecanoyl-CoA + Acetyl-CoA <=> CoA + 3-Oxopalmitoyl-CoA (R03991, EC 2.3.1.16). Catalysed by acetyl-CoA acyltransferase 2: 129584839; acetyl-CoA acyltransferase: 129589002.
5) Tetradecanoyl-CoA <=> trans-Tetradec-2-enoyl-CoA. Tetradecanoyl-CoA + FAD <=> trans-Tetradec-2-enoyl-CoA + FADH2 (R03990, EC 1.3.8.7, 1.3.8.9). Catalysed by acyl-CoA dehydrogenase: 129596248; very long chain acyl-CoA dehydrogenase: 129599287.
6) trans-Tetradec-2-enoyl-CoA <=> (S)-3-Hydroxytetradecanoyl-CoA. (S)-3-Hydroxytetradecanoyl-CoA <=> trans-Tetradec-2-enoyl-CoA + H2O (R04740, EC 4.2.1.17). Catalysed by enoyl-CoA hydratase / long-chain 3-hydroxyacyl-CoA dehydrogenase: 129599868.
7) (S)-3-Hydroxytetradecanoyl-CoA <=> 3-Oxotetradecanoyl-CoA. (S)-3-Hydroxytetradecanoyl-CoA + NAD+ <=> 3-Oxotetradecanoyl-CoA + NADH (R04739, EC 1.1.1.211, 1.1.1.35). Catalysed by 3-hydroxyacyl-CoA dehydrogenase: 129596387; enoyl-CoA hydratase / long-chain 3-hydroxyacyl-CoA dehydrogenase: 129599868.
8) 3-Oxotetradecanoyl-CoA <=> Lauroyl-CoA + Acetyl-CoA. Lauroyl-CoA + Acetyl-CoA <=> CoA + 3-Oxotetradecanoyl-CoA (R03858, EC 2.3.1.16). Catalysed by acetyl-CoA acyltransferase 2: 129584839; acetyl-CoA acyltransferase: 129589002.
9) Lauroyl-CoA <=> 2-trans-Dodecenoyl-CoA. Lauroyl-CoA + FAD <=> 2-trans-Dodecenoyl-CoA + FADH2 (R03857, EC 1.3.8.7). Catalysed by acyl-CoA dehydrogenase: 129596248.
10) 2-trans-Dodecenoyl-CoA <=> (S)-3-Hydroxydodecanoyl-CoA. (S)-3-Hydroxydodecanoyl-CoA <=> 2-trans-Dodecenoyl-CoA + H2O (R04170, EC 4.2.1.17). Catalysed by enoyl-CoA hydratase / long-chain 3-hydroxyacyl-CoA dehydrogenase: 129599868.
11) (S)-3-Hydroxydodecanoyl-CoA <=> 3-Oxododecanoyl-CoA. (S)-3-Hydroxydodecanoyl-CoA + NAD+ <=> 3-Oxododecanoyl-CoA + NADH + H+ (R04741, EC 1.1.1.211, 1.1.1.35). Catalysed by 3-hydroxyacyl-CoA dehydrogenase: 129596387; enoyl-CoA hydratase / long-chain 3-hydroxyacyl-CoA dehydrogenase: 129599868.
12) 3-Oxododecanoyl-CoA <=> Decanoyl-CoA + Acetyl-CoA. Decanoyl-CoA + Acetyl-CoA <=> CoA + 3-Oxododecanoyl-CoA (R04742, EC 2.3.1.16). Catalysed by acetyl-CoA acyltransferase 2: 129584839; acetyl-CoA acyltransferase: 129589002.
13) Decanoyl-CoA <=> trans-Dec-2-enoyl-CoA. Decanoyl-CoA + FAD <=> trans-Dec-2-enoyl-CoA + FADH2 (R04754, EC 1.3.8.7). Catalysed by acyl-CoA dehydrogenase: 129596248.
14) trans-Dec-2-enoyl-CoA <=> (S)-Hydroxydecanoyl-CoA. (S)-Hydroxydecanoyl-CoA <=> trans-Dec-2-enoyl-CoA + H2O (R04744, EC 4.2.1.17). Catalysed by enoyl-CoA hydratase / long-chain 3-hydroxyacyl-CoA dehydrogenase: 129599868.
15) (S)-Hydroxydecanoyl-CoA <=> 3-Oxodecanoyl-CoA. (S)-Hydroxydecanoyl-CoA + NAD+ <=> 3-Oxodecanoyl-CoA + NADH + H+ (R04743, EC 1.1.1.211, 1.1.1.35). Catalysed by 3-hydroxyacyl-CoA dehydrogenase: 129596387; enoyl-CoA hydratase / long-chain 3-hydroxyacyl-CoA dehydrogenase: 129599868.
16) 3-Oxodecanoyl-CoA <=> Octanoyl-CoA + Acetyl-CoA. Octanoyl-CoA + Acetyl-CoA <=> CoA + 3-Oxodecanoyl-CoA (R03778, EC 2.3.1.16). Catalysed by acetyl-CoA acyltransferase 2: 129584839; acetyl-CoA acyltransferase: 129589002.
17) Octanoyl-CoA <=> trans-Oct-2-enoyl-CoA. Octanoyl-CoA + FAD <=> trans-Oct-2-enoyl-CoA + FADH2 (R03777, EC 1.3.8.7). Catalysed by acyl-CoA dehydrogenase: 129596248.
18) trans-Oct-2-enoyl-CoA <=> (S)-3-Hydroxyoctanoyl-CoA. (S)-3-Hydroxyoctanoyl-CoA <=> trans-Oct-2-enoyl-CoA + H2O (R04746, EC 4.2.1.17). Catalysed by enoyl-CoA hydratase / long-chain 3-hydroxyacyl-CoA dehydrogenase: 129599868.
19) (S)-3-Hydroxyoctanoyl-CoA <=> 3-Oxooctanoyl-CoA. (S)-3-Hydroxyoctanoyl-CoA + NAD+ <=> 3-Oxooctanoyl-CoA + NADH + H+ (R04745, EC 1.1.1.211, 1.1.1.35). Catalysed by 3-hydroxyacyl-CoA dehydrogenase: 129596387; enoyl-CoA hydratase / long-chain 3-hydroxyacyl-CoA dehydrogenase: 129599868.
20) 3-Oxooctanoyl-CoA <=> Hexanoyl-CoA + Acetyl-CoA. Hexanoyl-CoA + Acetyl-CoA <=> CoA + 3-Oxooctanoyl-CoA (R04747, EC 2.3.1.16). Catalysed by acetyl-CoA acyltransferase 2: 129584839; acetyl-CoA acyltransferase: 129589002.
21) Hexanoyl-CoA <=> trans-Hex-2-enoyl-CoA. Hexanoyl-CoA + FAD <=> trans-Hex-2-enoyl-CoA + FADH2 (R04751, EC 1.3.8.1, 1.3.8.5, 1.3.8.7). Catalysed by butyryl-CoA dehydrogenase: 129593245; acyl-CoA dehydrogenase: 129596248; short-chain 2-methylacyl-CoA dehydrogenase: 129592884.
22) trans-Hex-2-enoyl-CoA <=> (S)-Hydroxyhexanoyl-CoA. (S)-Hydroxyhexanoyl-CoA <=> trans-Hex-2-enoyl-CoA + H2O (R04749, EC 4.2.1.17). Catalysed by enoyl-CoA hydratase / long-chain 3-hydroxyacyl-CoA dehydrogenase: 129599868.
23) (S)-Hydroxyhexanoyl-CoA <=> 3-Oxohexanoyl-CoA. (S)-Hydroxyhexanoyl-CoA + NAD+ <=> 3-Oxohexanoyl-CoA + NADH + H+ (R04748, EC 1.1.1.211, 1.1.1.35). Catalysed by 3-hydroxyacyl-CoA dehydrogenase: 129596387; enoyl-CoA hydratase / long-chain 3-hydroxyacyl-CoA dehydrogenase: 129599868.
24) 3-Oxohexanoyl-CoA <=> Butanoyl-CoA + Acetyl-CoA. Acetyl-CoA + Butanoyl-CoA <=> CoA + 3-Oxohexanoyl-CoA (R01177, EC 2.3.1.16, 2.3.1.9). Catalysed by acetyl-CoA C-acetyltransferase: 129584785, 129585627; acetyl-CoA acyltransferase 2: 129584839; acetyl-CoA acyltransferase: 129589002.
25) Butanoyl-CoA <=> Crotonoyl-CoA. Butanoyl-CoA + FAD <=> FADH2 + Crotonoyl-CoA (R01175, EC 1.3.8.1, 1.3.8.7). Catalysed by butyryl-CoA dehydrogenase: 129593245; acyl-CoA dehydrogenase: 129596248; short-chain 2-methylacyl-CoA dehydrogenase: 129592884.
26) Crotonoyl-CoA <=> (S)-3-Hydroxybutanoyl-CoA. (S)-3-Hydroxybutanoyl-CoA <=> Crotonoyl-CoA + H2O (R03026, EC 4.2.1.17). Catalysed by enoyl-CoA hydratase / long-chain 3-hydroxyacyl-CoA dehydrogenase: 129599868.
27) (S)-3-Hydroxybutanoyl-CoA <=> Acetoacetyl-CoA. (S)-3-Hydroxybutanoyl-CoA + NAD+ <=> Acetoacetyl-CoA + NADH + H+ (R01975, EC 1.1.1.35). Catalysed by 3-hydroxyacyl-CoA dehydrogenase: 129596387.
28) Acetoacetyl-CoA <=> Acetyl-CoA. 2 Acetyl-CoA <=> CoA + Acetoacetyl-CoA (R00238, EC 2.3.1.16, 2.3.1.9). Catalysed by acetyl-CoA C-acetyltransferase: 129584785, 129585627; acetyl-CoA acyltransferase 2: 129584839; acetyl-CoA acyltransferase: 129589002.

Reaction sequence 3
1) Acyl-CoA + Acetyl-CoA => 3-Oxoacyl-CoA. Acyl-CoA + Acetyl-CoA <=> CoA + 3-Oxoacyl-CoA (R00391, EC 2.3.1.16). Catalysed by acetyl-CoA acyltransferase 2: 129584839; acetyl-CoA acyltransferase: 129589002.
2) 3-Oxoacyl-CoA => (3S)-3-Hydroxyacyl-CoA. (3S)-3-Hydroxyacyl-CoA + NAD+ <=> 3-Oxoacyl-CoA + NADH + H+ (R01778, EC 1.1.1.211, 1.1.1.35). Catalysed by 3-hydroxyacyl-CoA dehydrogenase: 129596387; enoyl-CoA hydratase / long-chain 3-hydroxyacyl-CoA dehydrogenase: 129599868.
3) (3S)-3-Hydroxyacyl-CoA => trans-2,3-Dehydroacyl-CoA. (3S)-3-Hydroxyacyl-CoA <=> trans-2,3-Dehydroacyl-CoA + H2O (R02685, EC 4.2.1.17). Catalysed by enoyl-CoA hydratase / long-chain 3-hydroxyacyl-CoA dehydrogenase: 129599868.
4) trans-2,3-Dehydroacyl-CoA => Acyl-CoA. Acyl-CoA + NADP+ <=> trans-2,3-Dehydroacyl-CoA + NADPH + H+ (R07162, EC 1.3.1.38). Catalysed by mitochondrial enoyl-[acyl-carrier protein] reductase / trans-2-enoyl-CoA reductase: 129583877.
5) From the substrate of step 1: Butanoyl-CoA + Acetyl-CoA <=> 3-Oxohexanoyl-CoA. Reaction R01177 (129584785, 129585627, 129584839, 129589002), as in step 24 of reaction sequence 2.
6) 3-Oxohexanoyl-CoA <=> (S)-Hydroxyhexanoyl-CoA. Reaction R04748 (129596387, 129599868), as in step 23 of reaction sequence 2.
7) (S)-Hydroxyhexanoyl-CoA <=> trans-Hex-2-enoyl-CoA. Reaction R04749 (129599868), as in step 22 of reaction sequence 2.
8) trans-Hex-2-enoyl-CoA <=> Hexanoyl-CoA. trans-Hex-2-enoyl-CoA + NADPH + H+ <=> Hexanoyl-CoA + NADP+ (R06985, EC 1.3.1.38). Catalysed by mitochondrial enoyl-[acyl-carrier protein] reductase / trans-2-enoyl-CoA reductase: 129583877.
9) Hexanoyl-CoA + Acetyl-CoA <=> 3-Oxooctanoyl-CoA. Reaction R04747 (129584839, 129589002), as in step 20 of reaction sequence 2.
10) 3-Oxooctanoyl-CoA <=> (S)-3-Hydroxyoctanoyl-CoA. Reaction R04745 (129596387, 129599868), as in step 19 of reaction sequence 2.
11) (S)-3-Hydroxyoctanoyl-CoA <=> trans-Oct-2-enoyl-CoA. Reaction R04746 (129599868), as in step 18 of reaction sequence 2.
12) trans-Oct-2-enoyl-CoA <=> Octanoyl-CoA. Octanoyl-CoA + NADP+ <=> trans-Oct-2-enoyl-CoA + NADPH + H+ (R03776, EC 1.3.1.38). Catalysed by mitochondrial enoyl-[acyl-carrier protein] reductase / trans-2-enoyl-CoA reductase: 129583877.
13) Octanoyl-CoA + Acetyl-CoA <=> 3-Oxodecanoyl-CoA. Reaction R03778 (129584839, 129589002), as in step 16 of reaction sequence 2.
14) 3-Oxodecanoyl-CoA <=> (S)-Hydroxydecanoyl-CoA. Reaction R04743 (129596387, 129599868), as in step 15 of reaction sequence 2.
15) (S)-Hydroxydecanoyl-CoA <=> trans-Dec-2-enoyl-CoA. Reaction R04744 (129599868), as in step 14 of reaction sequence 2.
16) trans-Dec-2-enoyl-CoA <=> Decanoyl-CoA. Decanoyl-CoA + NADP+ <=> trans-Dec-2-enoyl-CoA + NADPH + H+ (R04753, EC 1.3.1.38). Catalysed by mitochondrial enoyl-[acyl-carrier protein] reductase / trans-2-enoyl-CoA reductase: 129583877.
17) Decanoyl-CoA + Acetyl-CoA <=> 3-Oxododecanoyl-CoA. Reaction R04742 (129584839, 129589002), as in step 12 of reaction sequence 2.
18) 3-Oxododecanoyl-CoA <=> (S)-3-Hydroxydodecanoyl-CoA. Reaction R04741 (129596387, 129599868), as in step 11 of reaction sequence 2.
19) (S)-3-Hydroxydodecanoyl-CoA <=> 2-trans-Dodecenoyl-CoA. Reaction R04170 (129599868), as in step 10 of reaction sequence 2.
20) 2-trans-Dodecenoyl-CoA <=> Lauroyl-CoA. Lauroyl-CoA + NADP+ <=> 2-trans-Dodecenoyl-CoA + NADPH + H+ (R03856, EC 1.3.1.38). Catalysed by mitochondrial enoyl-[acyl-carrier protein] reductase / trans-2-enoyl-CoA reductase: 129583877.
21) Lauroyl-CoA + Acetyl-CoA <=> 3-Oxotetradecanoyl-CoA. Reaction R03858 (129584839, 129589002), as in step 8 of reaction sequence 2.
22) 3-Oxotetradecanoyl-CoA <=> (S)-3-Hydroxytetradecanoyl-CoA. Reaction R04739 (129596387, 129599868), as in step 7 of reaction sequence 2.
23) (S)-3-Hydroxytetradecanoyl-CoA <=> trans-Tetradec-2-enoyl-CoA. Reaction R04740 (129599868), as in step 6 of reaction sequence 2.
24) trans-Tetradec-2-enoyl-CoA <=> Tetradecanoyl-CoA. Tetradecanoyl-CoA + NADP+ <=> trans-Tetradec-2-enoyl-CoA + NADPH + H+ (R03989, EC 1.3.1.38). Catalysed by mitochondrial enoyl-[acyl-carrier protein] reductase / trans-2-enoyl-CoA reductase: 129583877.
25) Tetradecanoyl-CoA + Acetyl-CoA <=> 3-Oxopalmitoyl-CoA. Reaction R03991 (129584839, 129589002), as in step 4 of reaction sequence 2.
26) 3-Oxopalmitoyl-CoA <=> (S)-3-Hydroxyhexadecanoyl-CoA. Reaction R04737 (129596387, 129599868), as in step 3 of reaction sequence 2.
27) (S)-3-Hydroxyhexadecanoyl-CoA <=> trans-Hexadec-2-enoyl-CoA. Reaction R04738 (129599868), as in step 2 of reaction sequence 2.
28) trans-Hexadec-2-enoyl-CoA <=> Palmitoyl-CoA. Palmitoyl-CoA + NADP+ <=> trans-Hexadec-2-enoyl-CoA + NADPH + H+ (R01278, EC 1.3.1.38). Catalysed by mitochondrial enoyl-[acyl-carrier protein] reductase / trans-2-enoyl-CoA reductase: 129583877.

Reaction sequence 4
1) trans,trans-Farnesyl diphosphate <=> Presqualene diphosphate. 2 trans,trans-Farnesyl diphosphate <=> Diphosphate + Presqualene diphosphate (R00702, EC 2.5.1.21). Catalysed by farnesyl-diphosphate farnesyltransferase: 129589107.
2) Presqualene diphosphate <=> Squalene. Presqualene diphosphate + NADPH + H+ <=> Diphosphate + Squalene + NADP+ (R02872, EC 2.5.1.21). Catalysed by farnesyl-diphosphate farnesyltransferase: 129589107.
3) Squalene <=> (S)-2,3-Epoxysqualene. Squalene + Oxygen + [Reduced NADPH---hemoprotein reductase] <=> (S)-2,3-Epoxysqualene + [Oxidized NADPH---hemoprotein reductase] + H2O (R02874, EC 1.14.14.17). Catalysed by squalene monooxygenase: 129597136.
4) (S)-2,3-Epoxysqualene <=> Lanosterol (R03199, EC 5.4.99.7). Catalysed by lanosterol synthase: 129587495, 129587496.
5) Lanosterol <=> 4,4-Dimethyl-5alpha-cholesta-8,14,24-trien-3beta-ol. Lanosterol + 3 [Reduced NADPH---hemoprotein reductase] + 3 Oxygen <=> 4,4-Dimethyl-5alpha-cholesta-8,14,24-trien-3beta-ol + Formate + 3 [Oxidized NADPH---hemoprotein reductase] + 4 H2O (R05640, EC 1.14.14.154). Catalysed by sterol 14alpha-demethylase: 129587499.
6) 4,4-Dimethyl-5alpha-cholesta-8,14,24-trien-3beta-ol <=> 14-Demethyllanosterol. 14-Demethyllanosterol + NADP+ <=> 4,4-Dimethyl-5alpha-cholesta-8,14,24-trien-3beta-ol + NADPH + H+ (R05639, EC 1.3.1.70). Catalysed by Delta14-sterol reductase: 129583528.
7) 14-Demethyllanosterol <=> 4alpha-Methylzymosterol-4-carboxylate. 14-Demethyllanosterol + 6 Ferrocytochrome b5 + 3 Oxygen + 6 H+ <=> 4alpha-Methylzymosterol-4-carboxylate + 6 Ferricytochrome b5 + 4 H2O (R07509, EC 1.14.18.9). Catalysed by methylsterol monooxygenase: 129580993.
8) 4alpha-Methylzymosterol-4-carboxylate <=> 3-Keto-4-methylzymosterol. 4alpha-Methylzymosterol-4-carboxylate + NADP+ <=> 3-Keto-4-methylzymosterol + NADPH + H+ + CO2 (R07494, EC 1.1.1.170). Catalysed by sterol-4alpha-carboxylate 3-dehydrogenase (decarboxylating): 129591898.
9) 3-Keto-4-methylzymosterol <=> 4alpha-Methylzymosterol. 3-Keto-4-methylzymosterol + NADPH + H+ <=> 4alpha-Methylzymosterol + NADP+ (R07495, EC 1.1.1.270). Catalysed by 17beta-estradiol 17-dehydrogenase / 3beta-hydroxysteroid 3-dehydrogenase: 129586192.
10) 4alpha-Methylzymosterol <=> 4alpha-Carboxy-5alpha-cholesta-8,24-dien-3beta-ol. 4alpha-Methylzymosterol + 6 Ferrocytochrome b5 + 3 Oxygen + 6 H+ <=> 4alpha-Carboxy-5alpha-cholesta-8,24-dien-3beta-ol + 6 Ferricytochrome b5 + 4 H2O (R12403, EC 1.14.18.9). Catalysed by methylsterol monooxygenase: 129580993.
11) 4alpha-Carboxy-5alpha-cholesta-8,24-dien-3beta-ol <=> Zymosterone. 4alpha-Carboxy-5alpha-cholesta-8,24-dien-3beta-ol + NADP+ <=> Zymosterone + NADPH + H+ + CO2 (R12404, EC 1.1.1.170). Catalysed by sterol-4alpha-carboxylate 3-dehydrogenase (decarboxylating): 129591898.
12) Zymosterone <=> Zymosterol. Zymosterone + NADPH + H+ <=> Zymosterol + NADP+ (R12405, EC 1.1.1.270). Catalysed by 17beta-estradiol 17-dehydrogenase / 3beta-hydroxysteroid 3-dehydrogenase: 129586192.
13) Zymosterol <=> 5alpha-Cholest-8-en-3beta-ol. Zymosterol + NADPH + H+ <=> 5alpha-Cholest-8-en-3beta-ol + NADP+ (R07498, EC 1.3.1.72). Catalysed by Delta24-sterol reductase: 129580622.
14) 5alpha-Cholest-8-en-3beta-ol <=> Lathosterol. Lathosterol <=> 5alpha-Cholest-8-en-3beta-ol (R03353, EC 5.3.3.5). Catalysed by cholestenol Delta-isomerase: 129583579.
15) Lathosterol <=> 7-Dehydrocholesterol. Lathosterol + 2 Ferrocytochrome b5 + Oxygen + 2 H+ <=> 7-Dehydrocholesterol + 2 Ferricytochrome b5 + 2 H2O (R07215, EC 1.14.19.20). Catalysed by Delta7-sterol 5-desaturase: 129588625.
16) 7-Dehydrocholesterol <=> Cholesterol. Cholesterol + NAD+ <=> 7-Dehydrocholesterol + NADH + H+ (R01451, EC 1.3.1.21). Catalysed by 7-dehydrocholesterol reductase: 129584973. Alternatively: Cholesterol + NADP+ <=> 7-Dehydrocholesterol + NADPH + H+ (R01456, EC 1.3.1.21). Catalysed by 7-dehydrocholesterol reductase: 129584973.

Reaction sequence 5
1) Acetyl-CoA + Oxaloacetate <=> Citrate. Citrate + CoA <=> Acetyl-CoA + H2O + Oxaloacetate (R00351, EC 2.3.3.1). Catalysed by citrate synthase: 129581866.
2) Citrate <=> Isocitrate. Citrate <=> cis-Aconitate + H2O (R01325, EC 4.2.1.3). Catalysed by aconitate hydratase: 129590319, 129601176. Then: Isocitrate <=> cis-Aconitate + H2O (R01900, EC 4.2.1.3). Catalysed by aconitate hydratase: 129590319, 129601176. Alternatively: Citrate <=> Isocitrate (R01324, EC 4.2.1.3). Catalysed by aconitate hydratase: 129590319, 129601176.
3) Isocitrate <=> 2-Oxoglutarate. Isocitrate + NADP+ <=> Oxalosuccinate + NADPH + H+ (R01899, EC 1.1.1.42). Catalysed by isocitrate dehydrogenase: 129594118. Then: Oxalosuccinate <=> 2-Oxoglutarate + CO2 (R00268, EC 1.1.1.42). Catalysed by isocitrate dehydrogenase: 129594118. Alternatively: Isocitrate + NADP+ <=> 2-Oxoglutarate + CO2 + NADPH + H+ (R00267, EC 1.1.1.42). Catalysed by isocitrate dehydrogenase: 129594118. Alternatively: Isocitrate + NAD+ <=> 2-Oxoglutarate + CO2 + NADH + H+ (R00709, EC 1.1.1.41). Catalysed by isocitrate dehydrogenase (NAD+): 129588555, 129594902, 129596009, 129599484.
4) 2-Oxoglutarate + Enzyme N6-(lipoyl)lysine => [Dihydrolipoyllysine-residue succinyltransferase] S-succinyldihydrolipoyllysine. 2-Oxoglutarate + Thiamin diphosphate <=> 3-Carboxy-1-hydroxypropyl-ThPP + CO2 (R00621, EC 1.2.4.2). Catalysed by 2-oxoglutarate dehydrogenase E1 component: 129585090, 129593472. Then: 3-Carboxy-1-hydroxypropyl-ThPP + Enzyme N6-(lipoyl)lysine <=> [Dihydrolipoyllysine-residue succinyltransferase] S-succinyldihydrolipoyllysine + Thiamin diphosphate (R03316, EC 1.2.4.2). Catalysed by 2-oxoglutarate dehydrogenase E1 component: 129585090, 129593472. Alternatively: 2-Oxoglutarate + Enzyme N6-(lipoyl)lysine <=> [Dihydrolipoyllysine-residue succinyltransferase] S-succinyldihydrolipoyllysine + CO2 (R01700, EC 1.2.4.2). Catalysed by 2-oxoglutarate dehydrogenase E1 component: 129585090, 129593472.
5) [Dihydrolipoyllysine-residue succinyltransferase] S-succinyldihydrolipoyllysine => Succinyl-CoA + Enzyme N6-(dihydrolipoyl)lysine. Succinyl-CoA + Enzyme N6-(dihydrolipoyl)lysine <=> CoA + [Dihydrolipoyllysine-residue succinyltransferase] S-succinyldihydrolipoyllysine (R02570, EC 2.3.1.61). Catalysed by 2-oxoglutarate dehydrogenase E2 component (dihydrolipoamide succinyltransferase): 129585124.
6) Enzyme N6-(dihydrolipoyl)lysine <=> Enzyme N6-(lipoyl)lysine. Enzyme N6-(dihydrolipoyl)lysine + NAD+ <=> Enzyme N6-(lipoyl)lysine + NADH + H+ (R07618, EC 1.8.1.4). Catalysed by dihydrolipoyl dehydrogenase: 129591190.
7) Succinyl-CoA <=> Succinate. GTP + Succinate + CoA <=> GDP + Orthophosphate + Succinyl-CoA (R00432, EC 6.2.1.4). Catalysed by succinyl-CoA synthetase alpha subunit: 129597741; succinyl-CoA synthetase beta subunit: 129588080, 129598527. Alternatively: ITP + Succinate + CoA <=> IDP + Orthophosphate + Succinyl-CoA (R00727, EC 6.2.1.4). Catalysed by succinyl-CoA synthetase alpha subunit: 129597741; succinyl-CoA synthetase beta subunit: 129588080, 129598527.
8) Succinate <=> Fumarate. Quinone + Succinate <=> Hydroquinone + Fumarate (R02164, EC 1.3.5.1). Catalysed by succinate dehydrogenase (ubiquinone) flavoprotein subunit: 129586819, 129590717; succinate dehydrogenase (ubiquinone) iron-sulfur subunit: 129581555; succinate dehydrogenase (ubiquinone) cytochrome b560 subunit: 129583563; succinate dehydrogenase (ubiquinone) membrane anchor subunit: 129587097.
9) Fumarate <=> (S)-Malate. (S)-Malate <=> Fumarate + H2O (R01082, EC 4.2.1.2). Catalysed by fumarate hydratase, class II: 129593244.
10) (S)-Malate <=> Oxaloacetate. (S)-Malate + NAD+ <=> Oxaloacetate + NADH + H+ (R00342, EC 1.1.1.37). Catalysed by malate dehydrogenase: 129585918; malate dehydrogenase: 129588105.

Reaction sequence 6
1) beta-D-Glucose 6-phosphate <=> D-Glucono-1,5-lactone 6-phosphate. beta-D-Glucose 6-phosphate + NADP+ <=> D-Glucono-1,5-lactone 6-phosphate + NADPH + H+ (R02736, EC 1.1.1.363, 1.1.1.49). Catalysed by glucose-6-phosphate 1-dehydrogenase: 129591376. Alternatively: beta-D-Glucose 6-phosphate + NAD+ <=> D-Glucono-1,5-lactone 6-phosphate + NADH + H+ (R10907, EC 1.1.1.363). Catalysed by glucose-6-phosphate 1-dehydrogenase: 129591376.
2) D-Glucono-1,5-lactone 6-phosphate <=> 6-Phospho-D-gluconate. D-Glucono-1,5-lactone 6-phosphate + H2O <=> 6-Phospho-D-gluconate (R02035, EC 3.1.1.31). Catalysed by 6-phosphogluconolactonase: 129590183.
3) 6-Phospho-D-gluconate <=> D-Ribulose 5-phosphate. 6-Phospho-D-gluconate + NADP+ <=> D-Ribulose 5-phosphate + CO2 + NADPH + H+ (R01528, EC 1.1.1.44). Catalysed by 6-phosphogluconate dehydrogenase: 129600099. Alternatively: 6-Phospho-D-gluconate + NAD+ <=> D-Ribulose 5-phosphate + CO2 + NADH + H+ (R10221, EC 1.1.1.343). Catalysed by 6-phosphogluconate dehydrogenase: 129600099.
4) D-Ribulose 5-phosphate <=> D-Xylulose 5-phosphate (R01529, EC 5.1.3.1). Catalysed by ribulose-phosphate 3-epimerase: 129588263.
5) From the product of step 3: D-Ribulose 5-phosphate <=> D-Ribose 5-phosphate. D-Ribose 5-phosphate <=> D-Ribulose 5-phosphate (R01056, EC 5.3.1.6). Catalysed by ribose 5-phosphate isomerase A: 129587590.
6) D-Ribose 5-phosphate + D-Xylulose 5-phosphate <=> Sedoheptulose 7-phosphate + D-Glyceraldehyde 3-phosphate. Sedoheptulose 7-phosphate + D-Glyceraldehyde 3-phosphate <=> D-Ribose 5-phosphate + D-Xylulose 5-phosphate (R01641, EC 2.2.1.1). Catalysed by transketolase: 129591375.
7) Sedoheptulose 7-phosphate + D-Glyceraldehyde 3-phosphate <=> D-Erythrose 4-phosphate + D-Fructose 6-phosphate (R08575, EC 2.2.1.2). Catalysed by transaldolase: 129586220.
8) D-Erythrose 4-phosphate + D-Xylulose 5-phosphate <=> D-Fructose 6-phosphate + D-Glyceraldehyde 3-phosphate. D-Fructose 6-phosphate + D-Glyceraldehyde 3-phosphate <=> D-Erythrose 4-phosphate + D-Xylulose 5-phosphate (R01067, EC 2.2.1.1). Catalysed by transketolase: 129591375.
9) D-Fructose 6-phosphate <=> alpha-D-Glucose 6-phosphate. alpha-D-Glucose 6-phosphate <=> D-Fructose 6-phosphate (R13199, EC 5.3.1.9). Catalysed by glucose-6-phosphate isomerase: 129591461.
10) alpha-D-Glucose 6-phosphate <=> beta-D-Glucose 6-phosphate (R02739, EC 5.3.1.9). Catalysed by glucose-6-phosphate isomerase: 129591461.

Reaction sequence 7
1) 5-Phospho-alpha-D-ribose 1-diphosphate + L-Glutamine <=> 5-Phosphoribosylamine. 5-Phosphoribosylamine + Diphosphate + L-Glutamate <=> L-Glutamine + 5-Phospho-alpha-D-ribose 1-diphosphate + H2O (R01072, EC 2.4.2.14). Catalysed by amidophosphoribosyltransferase: 129597609, 129601725.

The pathway described above: Metabolic pathways - Paramacrobiotus metropolitanus
KEGG pathway pmeo01100
Class: Pathway map
